Beta oxidation of di-unsaturated fatty acids (n-6) (mitochondrial) in Homo sapiens
Subsystem of blankName (saracardoso/Metabolic_Models), a genome-scale metabolic model of Homo sapiens. It holds 19 reactions and 16 genes.

1. MAR03275, EC 1.3.8.7, 1.3.8.8, 1.3.8.9, 1.3.99.-
   FAD + linoleoyl-CoA => FADH2 + trans,cis,cis-2,9,12-octadecatrienoyl-CoA  (mitochondria)
   Genes: ACADVL or ACADL or ACADM or ACAD9
   Evidence: PMID 8973539, 10407780, 11356167

2. MAR03277, EC 4.2.1.17
   H2O + trans,cis,cis-2,9,12-octadecatrienoyl-CoA => (3S)-3-hydroxylinoleoyl-CoA  (mitochondria)
   Genes: HADHA and EHHADH and ECHS1
   Evidence: PMID 9920399, 10407780, 7923814, 9568246

3. MAR03278, EC 1.1.1.35, 1.1.1.211
   (3S)-3-hydroxylinoleoyl-CoA + NAD+ => 3-oxolinoleoyl-CoA + H+ + NADH  (mitochondria)
   Genes: HSD17B10 and HADHA and HADH
   Evidence: PMID 7846063

4. MAR03279, EC 2.3.1.16, 1.1.1.211
   3-oxolinoleoyl-CoA + CoA => acetyl-CoA + cis,cis-palmito-7,10-dienoyl-CoA  (mitochondria)
   Genes: HADHA and HADHB and ACAA2
   Evidence: PMID 10407780, 9920399, 7923814, 9568246

5. MAR03280, EC 1.3.8.7, 1.3.8.8, 1.3.8.9, 1.3.99.-
   cis,cis-palmito-7,10-dienoyl-CoA + FAD => FADH2 + trans,cis,cis-2,7,10-hexadecatrienoyl-CoA  (mitochondria)
   Genes: ACADVL or ACADL or ACADM or ACAD9
   Evidence: PMID 8973539, 10407780, 11356167

6. MAR03281, EC 4.2.1.17
   H2O + trans,cis,cis-2,7,10-hexadecatrienoyl-CoA => (3S)-3-hydroxy-cis,cis-palmito-7,10-dienoyl-CoA  (mitochondria)
   Genes: HADHA and EHHADH and ECHS1
   Evidence: PMID 9920399, 9568246, 7923814, 10407780, 7775433, 10407780

7. MAR03282, EC 1.1.1.35, 1.1.1.211
   (3S)-3-hydroxy-cis,cis-palmito-7,10-dienoyl-CoA + NAD+ => 3-oxo-cis,cis-7,10-hexadecadienoyl-CoA + H+ + NADH  (mitochondria)
   Genes: HSD17B10 and HADHA and HADH
   Evidence: PMID 10407780, 7775433

8. MAR03283, EC 2.3.1.16, 1.1.1.211
   3-oxo-cis,cis-7,10-hexadecadienoyl-CoA + CoA => acetyl-CoA + cis,cis-myristo-5,8-dienoyl-CoA  (mitochondria)
   Genes: HADHA and HADHB and ACAA2
   Evidence: PMID 10407780, 9568246, 7923814, 9920399, 7775433, 10407780

9. MAR03284, EC 1.3.8.7, 1.3.8.8, 1.3.8.9, 1.3.99.-
   cis,cis-myristo-5,8-dienoyl-CoA + FAD => FADH2 + trans-2-cis,cis-5,8-tetradecatrienoyl-CoA  (mitochondria)
   Genes: ACADVL or ACADL or ACADM or ACAD9
   Evidence: PMID 8973539, 10407780, 11356167 Closed in the default model.

10. MAR03285, EC 4.2.1.17
   H2O + trans-2-cis,cis-5,8-tetradecatrienoyl-CoA => 3(S)-hydroxy-(5Z,8Z)-tetradecadienoyl-CoA  (mitochondria)
   Genes: HADHA and EHHADH and ECHS1

11. MAR03286, EC 1.1.1.35, 1.1.1.211
   3(S)-hydroxy-(5Z,8Z)-tetradecadienoyl-CoA + NAD+ => 3-oxo-cis,cis-5,8-tetradecadienoyl-CoA + H+ + NADH  (mitochondria)
   Genes: HSD17B10 and HADHA and HADH

12. MAR03287, EC 2.3.1.16, 1.1.1.211
   3-oxo-cis,cis-5,8-tetradecadienoyl-CoA + CoA => acetyl-CoA + cis,cis-3,6-dodecadienoyl-CoA  (mitochondria)
   Genes: HADHA and HADHB and ACAA2

13. MAR03288, EC 5.3.3.8, 5.3.3.-
   cis,cis-3,6-dodecadienoyl-CoA => trans,cis-lauro-2,6-dienoyl-CoA  (mitochondria)
   Genes: ECH1 or ECI1 or ECI2 or EHHADH
   Evidence: PMID 10407780

14. MAR03290, EC 4.2.1.17
   H2O + trans,cis-lauro-2,6-dienoyl-CoA => (3S)-3-hydroxydodec-cis-6-enoyl-CoA  (mitochondria)
   Genes: HADHA and EHHADH and ECHS1
   Evidence: PMID 9920399, 10407780, 7923814, 9568246

15. MAR03292, EC 1.1.1.35, 1.1.1.211
   (3S)-3-hydroxydodec-cis-6-enoyl-CoA + NAD+ => 3-oxolaur-6-cis-enoyl-CoA + H+ + NADH  (mitochondria)
   Genes: HSD17B10 and HADHA and HADH

16. MAR03293, EC 2.3.1.16, 1.1.1.211
   3-oxolaur-6-cis-enoyl-CoA + CoA => 4-cis-decenoyl-CoA + acetyl-CoA  (mitochondria)
   Genes: HADHA and HADHB and ACAA2
   Evidence: PMID 7923814, 9920399, 10407780, 9568246

17. MAR03294, EC 1.3.8.7, 1.3.8.8, 1.3.8.9, 1.3.99.-
   4-cis-decenoyl-CoA + FAD => 2-trans-4-cis-decadienoyl-CoA + FADH2  (mitochondria)
   Genes: ACADVL or ACADL or ACADM or ACAD9
   Evidence: PMID 8973539, 10407780, 11356167 Closed in the default model.

18. MAR03296, EC 1.3.1.34
   2-trans-4-cis-decadienoyl-CoA + H+ + NADH => NAD+ + trans-3-decenoyl-CoA  (mitochondria)
   Genes: DECR1 or DECR2
   Evidence: PMID 7775433, 11356164

19. MAR03298, EC 5.3.3.8
   (2E)-decenoyl-CoA <=> trans-3-decenoyl-CoA  (mitochondria)
   Genes: ECI1 or ECI2
   Evidence: PMID 11356164, 7775433

Genes: ACADVL, ACADL, ACADM, ACAD9, HADHA, EHHADH, ECHS1, HSD17B10, HADH, HADHB, ACAA2, ECH1, ECI1, ECI2, DECR1, DECR2